# Metabolic pathways - Kytococcus sedentarius (part 3 of 6)
KEGG pathway kse01100
Organism: Kytococcus sedentarius (Prokaryotes > Bacteria > Actinomycetota > Kytococcus)
Derived from the reference map by orthology, which does not show that the pathway is active here.
Only part of this genome's gene assignments is listed here.

Leucine degradation, leucine => acetoacetate + acetyl-CoA (module M00036, partly present)
(2) 4-Methyl-2-oxopentanoate + Enzyme N6-(lipoyl)lysine => [Dihydrolipoyllysine-residue (2-methylpropanoyl)transferase] S-(3-methylbutanoyl)dihydrolipoyllysine. 4-Methyl-2-oxopentanoate + Thiamin diphosphate <=> 3-Methyl-1-hydroxybutyl-ThPP + CO2 (R07601, EC 1.2.4.4). Catalysed by 2-oxoisovalerate dehydrogenase E1 component subunit alpha: Ksed_02350, Ksed_04540; 2-oxoisovalerate dehydrogenase E1 component subunit beta: Ksed_02360, Ksed_04530. Then: 3-Methyl-1-hydroxybutyl-ThPP + Enzyme N6-(lipoyl)lysine <=> [Dihydrolipoyllysine-residue (2-methylpropanoyl)transferase] S-(3-methylbutanoyl)dihydrolipoyllysine + Thiamin diphosphate (R07602, EC 1.2.4.4). Catalysed by 2-oxoisovalerate dehydrogenase E1 component subunit alpha: Ksed_02350, Ksed_04540; 2-oxoisovalerate dehydrogenase E1 component subunit beta: Ksed_02360, Ksed_04530.
(3) [Dihydrolipoyllysine-residue (2-methylpropanoyl)transferase] S-(3-methylbutanoyl)dihydrolipoyllysine <=> 3-Methylbutanoyl-CoA + Enzyme N6-(dihydrolipoyl)lysine. 3-Methylbutanoyl-CoA + Enzyme N6-(dihydrolipoyl)lysine <=> CoA + [Dihydrolipoyllysine-residue (2-methylpropanoyl)transferase] S-(3-methylbutanoyl)dihydrolipoyllysine (R04097, EC 2.3.1.168). Catalysed by 2-oxoisovalerate dehydrogenase E2 component (dihydrolipoyl transacylase): Ksed_02370, Ksed_04520.
(4) Enzyme N6-(dihydrolipoyl)lysine <=> Enzyme N6-(lipoyl)lysine. Reaction R07618 (Ksed_06120, Ksed_16340), as in step 6 of module M00009.
(5) From the product of step 3: 3-Methylbutanoyl-CoA <=> 3-Methylcrotonyl-CoA. Reaction R04095.
(6) 3-Methylcrotonyl-CoA <=> 3-Methylglutaconyl-CoA. Reaction R04138.
(7) 3-Methylglutaconyl-CoA <=> (S)-3-Hydroxy-3-methylglutaryl-CoA. Reaction R02085.
(8) (S)-3-Hydroxy-3-methylglutaryl-CoA <=> Acetoacetate. (S)-3-Hydroxy-3-methylglutaryl-CoA <=> Acetyl-CoA + Acetoacetate (R01360, EC 4.1.3.4). Catalysed by hydroxymethylglutaryl-CoA lyase: Ksed_21580.

NAD biosynthesis, tryptophan => quinolinate => NAD (module M00912, partly present)
(1) L-Tryptophan <=> L-Formylkynurenine. L-Tryptophan + Oxygen <=> L-Formylkynurenine (R00678, EC 1.13.11.11). Catalysed by tryptophan 2,3-dioxygenase: Ksed_02210.
(2) L-Formylkynurenine <=> L-Kynurenine. Reaction R01959.
(3) L-Kynurenine <=> 3-Hydroxy-L-kynurenine. Reaction R01960.
(4) 3-Hydroxy-L-kynurenine <=> 3-Hydroxyanthranilate. 3-Hydroxy-L-kynurenine + H2O <=> 3-Hydroxyanthranilate + L-Alanine (R02668, EC 3.7.1.3). Catalysed by kynureninase: Ksed_02180.
(5) 3-Hydroxyanthranilate <=> 2-Amino-3-carboxymuconate semialdehyde. Reaction R02665.
(6) 2-Amino-3-carboxymuconate semialdehyde <=> Quinolinate. Quinolinate + H2O <=> 2-Amino-3-carboxymuconate semialdehyde (R04293). Non-enzymatic.
(7) Quinolinate <=> Nicotinate D-ribonucleotide. Reaction R03348 (Ksed_23150), as in step 3 of module M00115.
(8) Nicotinate D-ribonucleotide <=> Deamino-NAD+. Reaction R03005 (Ksed_11580), as in step 4 of module M00115.
(9) Deamino-NAD+ <=> NAD+. Reaction R00189 (Ksed_03120), as in step 5 of module M00115.

Tryptophan biosynthesis, chorismate => tryptophan (module M00023, partly present)
(1) Chorismate <=> Anthranilate. Reaction R00985 or R00986.
(2) Anthranilate <=> N-(5-Phospho-D-ribosyl)anthranilate. N-(5-Phospho-D-ribosyl)anthranilate + Diphosphate <=> Anthranilate + 5-Phospho-alpha-D-ribose 1-diphosphate (R01073, EC 2.4.2.18). Catalysed by anthranilate phosphoribosyltransferase: Ksed_16170.
(3) N-(5-Phospho-D-ribosyl)anthranilate <=> 1-(2-Carboxyphenylamino)-1-deoxy-D-ribulose 5-phosphate (R03509, EC 5.3.1.24). Catalysed by phosphoribosyl isomerase A: Ksed_12240.
(4) 1-(2-Carboxyphenylamino)-1-deoxy-D-ribulose 5-phosphate <=> Indoleglycerol phosphate. 1-(2-Carboxyphenylamino)-1-deoxy-D-ribulose 5-phosphate <=> Indoleglycerol phosphate + CO2 + H2O (R03508, EC 4.1.1.48). Catalysed by indole-3-glycerol phosphate synthase: Ksed_12880.
(5) Indoleglycerol phosphate <=> L-Tryptophan. L-Serine + Indoleglycerol phosphate <=> L-Tryptophan + D-Glyceraldehyde 3-phosphate + H2O (R02722, EC 4.2.1.20). Catalysed by tryptophan synthase alpha chain: Ksed_12900; tryptophan synthase beta chain: Ksed_12890.

Tyrosine degradation, tyrosine => homogentisate (module M00044, partly present)
(1) L-Tyrosine <=> 3-(4-Hydroxyphenyl)pyruvate. L-Tyrosine + 2-Oxoglutarate <=> 3-(4-Hydroxyphenyl)pyruvate + L-Glutamate (R00734, EC 2.6.1.1, 2.6.1.9). Catalysed by aspartate aminotransferase: Ksed_21060; histidinol-phosphate aminotransferase: Ksed_02340, Ksed_09680.
(2) 3-(4-Hydroxyphenyl)pyruvate <=> Homogentisate. 3-(4-Hydroxyphenyl)pyruvate + Oxygen <=> Homogentisate + CO2 (R02521, EC 1.13.11.27). Catalysed by 4-hydroxyphenylpyruvate dioxygenase: Ksed_10550.
(3) Homogentisate <=> 4-Maleylacetoacetate. Homogentisate + Oxygen <=> 4-Maleylacetoacetate (R02519, EC 1.13.11.5). Catalysed by homogentisate 1,2-dioxygenase: Ksed_10650.
(4) 4-Maleylacetoacetate <=> 4-Fumarylacetoacetate. Reaction R03181.
(5) 4-Fumarylacetoacetate <=> Acetoacetate + Fumarate. Acetoacetate + Fumarate <=> 4-Fumarylacetoacetate + H2O (R01364, EC 3.7.1.2). Catalysed by fumarylacetoacetase: Ksed_10630.

Molybdenum cofactor biosynthesis, GTP => molybdenum cofactor (module M00880, partly present)
(1) GTP <=> (8S)-3',8-Cyclo-7,8-dihydroguanosine 5'-triphosphate. GTP + S-Adenosyl-L-methionine + Reduced acceptor <=> (8S)-3',8-Cyclo-7,8-dihydroguanosine 5'-triphosphate + 5'-Deoxyadenosine + L-Methionine + Acceptor (R09394, EC 4.1.99.22). Catalysed by GTP 3',8-cyclase: Ksed_19300, Ksed_20010.
(2) (8S)-3',8-Cyclo-7,8-dihydroguanosine 5'-triphosphate <=> Precursor Z. (8S)-3',8-Cyclo-7,8-dihydroguanosine 5'-triphosphate + H2O <=> Precursor Z + Diphosphate (R11372, EC 4.6.1.17). Catalysed by cyclic pyranopterin monophosphate synthase: Ksed_19330, Ksed_19990.
(3) Precursor Z <=> Molybdopterin. Precursor Z + 2 Thiocarboxy-[sulfur-carrier protein] <=> Molybdopterin + 2 Sulfur-carrier protein (R09395, EC 2.8.1.12). Catalysed by molybdopterin synthase catalytic subunit: Ksed_19290, Ksed_19970.
(4) Molybdopterin <=> Adenylated molybdopterin. Reaction R09726.
(5) Adenylated molybdopterin <=> Molybdoenzyme molybdenum cofactor. Adenylated molybdopterin + Molybdate <=> Molybdoenzyme molybdenum cofactor + AMP + H2O (R09735, EC 2.10.1.1). Catalysed by molybdopterin molybdotransferase: Ksed_19340, Ksed_19980.

Adenine ribonucleotide degradation, AMP => Urate (module M00958, partly present)
(1) AMP <=> IMP. Reaction R00181.
(2) IMP <=> Inosine. IMP + H2O <=> Inosine + Orthophosphate (R01126, EC 3.1.3.5). Catalysed by 5'-nucleotidase: Ksed_07100.
(3) From the substrate of step 1: AMP <=> Adenosine. AMP + H2O <=> Adenosine + Orthophosphate (R00183, EC 3.1.3.5). Catalysed by 5'-nucleotidase: Ksed_07100.
(4) Adenosine <=> Inosine. Adenosine + H2O <=> Inosine + Ammonia (R01560, EC 3.5.4.4). Catalysed by adenosine deaminase: Ksed_21160; purine-nucleoside/S-methyl-5'-thioadenosine phosphorylase / adenosine deaminase: Ksed_16530.
(5) Inosine <=> Hypoxanthine. Inosine + Orthophosphate <=> Hypoxanthine + alpha-D-Ribose 1-phosphate (R01863, EC 2.4.2.1). Catalysed by purine-nucleoside phosphorylase: Ksed_08170; purine-nucleoside phosphorylase: Ksed_10970; purine-nucleoside/S-methyl-5'-thioadenosine phosphorylase / adenosine deaminase: Ksed_16530.
(6) Hypoxanthine <=> Xanthine. Reaction R01768 or R01769.
(7) Xanthine <=> Urate. Reaction R02103 or R02107.

Thiamine biosynthesis, archaea, AIR (+ NAD+) => TMP/TPP (module M00896, partly present)
(1) Glycine + NAD+ <=> ADP-5-ethyl-4-methylthiazole-2-carboxylate. Reaction R12026.
(2) ADP-5-ethyl-4-methylthiazole-2-carboxylate <=> 2-(2-Carboxy-4-methylthiazol-5-yl)ethyl phosphate. Reaction R10711.
(3) New starting compound: Aminoimidazole ribotide <=> 4-Amino-2-methyl-5-(phosphooxymethyl)pyrimidine. Aminoimidazole ribotide + S-Adenosyl-L-methionine <=> 4-Amino-2-methyl-5-(phosphooxymethyl)pyrimidine + 5'-Deoxyadenosine + L-Methionine + Formate + CO (R03472, EC 4.1.99.17). Catalysed by phosphomethylpyrimidine synthase: Ksed_19710.
(4) 4-Amino-2-methyl-5-(phosphooxymethyl)pyrimidine <=> 4-Amino-5-hydroxymethyl-2-methylpyrimidine diphosphate. Reaction R04509 (Ksed_03000), as in step 3 of module M00899.
(5) 4-Amino-5-hydroxymethyl-2-methylpyrimidine diphosphate + 2-(2-Carboxy-4-methylthiazol-5-yl)ethyl phosphate <=> Thiamin monophosphate. 4-Amino-5-hydroxymethyl-2-methylpyrimidine diphosphate + 2-(2-Carboxy-4-methylthiazol-5-yl)ethyl phosphate <=> Thiamin monophosphate + Diphosphate + CO2 (R10712, EC 2.5.1.3). Catalysed by thiamine-phosphate pyrophosphorylase: Ksed_02990.
(6) Thiamin monophosphate <=> Thiamin diphosphate. ATP + Thiamin monophosphate <=> ADP + Thiamin diphosphate (R00617, EC 2.7.4.16). Catalysed by thiamine-monophosphate kinase: Ksed_10790.

Tyrosine biosynthesis, chorismate => HPP => tyrosine (module M00025, partly present)
(1) Chorismate <=> Prephenate (R01715, EC 5.4.99.5). Catalysed by chorismate mutase / prephenate dehydrogenase: Ksed_23140.
(2) Prephenate <=> 3-(4-Hydroxyphenyl)pyruvate. Prephenate + NAD+ <=> 3-(4-Hydroxyphenyl)pyruvate + CO2 + NADH + H+ (R01728, EC 1.3.1.12). Catalysed by chorismate mutase / prephenate dehydrogenase: Ksed_23140.
(3) 3-(4-Hydroxyphenyl)pyruvate <=> L-Tyrosine. Reaction R00734 (Ksed_21060, Ksed_02340, Ksed_09680), as in step 1 of module M00044.

Trehalose biosynthesis, D-glucose-1P => trehalose (module M00565, partly present)
(1) D-Glucose 1-phosphate <=> ADP-glucose. ATP + D-Glucose 1-phosphate <=> Diphosphate + ADP-glucose (R00948, EC 2.7.7.27). Catalysed by glucose-1-phosphate adenylyltransferase: Ksed_14760.
(2) ADP-glucose <=> Amylose. Reaction R02421.
(3) Amylose <=> Starch (R02110, EC 2.4.1.18). Catalysed by 1,4-alpha-glucan branching enzyme: Ksed_09520.
(4) Starch <=> Maltodextrin. Starch + n H2O <=> (n+1) Maltodextrin (R11261, EC 3.2.1.68). Catalysed by isoamylase: Ksed_09570.
(5) Maltodextrin <=> 1-alpha-D-[(1->4)-alpha-D-Glucosyl](n-1)-alpha-D-glucopyranoside. Reaction R01824.
(6) 1-alpha-D-[(1->4)-alpha-D-Glucosyl](n-1)-alpha-D-glucopyranoside <=> alpha,alpha-Trehalose. Reaction R11256.

Ketone body biosynthesis, acetyl-CoA => acetoacetate/3-hydroxybutyrate/acetone (module M00088, partly present)
(1) Acetyl-CoA <=> Acetoacetyl-CoA. 2 Acetyl-CoA <=> CoA + Acetoacetyl-CoA (R00238, EC 2.3.1.9). Catalysed by acetyl-CoA C-acetyltransferase: Ksed_07120, Ksed_09440, Ksed_21250.
(2) Acetoacetyl-CoA + Acetyl-CoA <=> (S)-3-Hydroxy-3-methylglutaryl-CoA. Reaction R01978.
(3) (S)-3-Hydroxy-3-methylglutaryl-CoA <=> Acetoacetate + Acetyl-CoA. Reaction R01360 (Ksed_21580), as in step 8 of module M00036.
(4) Acetoacetate <=> (R)-3-Hydroxybutanoate. (R)-3-Hydroxybutanoate + NAD+ <=> Acetoacetate + NADH + H+ (R01361, EC 1.1.1.30). Catalysed by 3-hydroxybutyrate dehydrogenase: Ksed_10310.
(5) From the product of step 3: Acetoacetate <=> Acetone. Reaction R01366.

Guanine ribonucleotide degradation, GMP => Urate (module M00959, partly present)
(1) GMP <=> Guanosine. GMP + H2O <=> Guanosine + Orthophosphate (R01227, EC 3.1.3.5). Catalysed by 5'-nucleotidase: Ksed_07100.
(2) Guanosine <=> Guanine. Guanosine + Orthophosphate <=> Guanine + alpha-D-Ribose 1-phosphate (R02147, EC 2.4.2.1). Catalysed by purine-nucleoside phosphorylase: Ksed_08170; purine-nucleoside phosphorylase: Ksed_10970; purine-nucleoside/S-methyl-5'-thioadenosine phosphorylase / adenosine deaminase: Ksed_16530.
(3) Guanine <=> Xanthine. Guanine + H2O <=> Xanthine + Ammonia (R01676, EC 3.5.4.3). Catalysed by guanine deaminase: Ksed_00940.
(4) Xanthine <=> Urate. Reaction R02103 or R02107.

Further reactions
Acetoacetyl-[acp] <=> (3R)-3-Hydroxybutanoyl-[acyl-carrier protein]. (3R)-3-Hydroxybutanoyl-[acyl-carrier protein] + NADP+ <=> Acetoacetyl-[acp] + NADPH + H+ (R04533, EC 1.1.1.100). Catalysed by 3-oxoacyl-[acyl-carrier protein] reductase: Ksed_05260, Ksed_13500, Ksed_21240.
Butyryl-[acp] + Malonyl-[acyl-carrier protein] <=> 3-Oxohexanoyl-[acp]. Butyryl-[acp] + Malonyl-[acyl-carrier protein] <=> 3-Oxohexanoyl-[acp] + CO2 + Acyl-carrier protein (R04952, EC 2.3.1.179). Catalysed by 3-oxoacyl-[acyl-carrier-protein] synthase II: Ksed_12000.
3-Oxohexanoyl-[acp] <=> (3R)-3-Hydroxyhexanoyl-[acyl-carrier protein]. (3R)-3-Hydroxyhexanoyl-[acyl-carrier protein] + NADP+ <=> 3-Oxohexanoyl-[acp] + NADPH + H+ (R04953, EC 1.1.1.100). Catalysed by 3-oxoacyl-[acyl-carrier protein] reductase: Ksed_05260, Ksed_13500, Ksed_21240.
Hexanoyl-[acp] + Malonyl-[acyl-carrier protein] <=> 3-Oxooctanoyl-[acp]. Hexanoyl-[acp] + Malonyl-[acyl-carrier protein] <=> 3-Oxooctanoyl-[acp] + CO2 + Acyl-carrier protein (R04957, EC 2.3.1.179). Catalysed by 3-oxoacyl-[acyl-carrier-protein] synthase II: Ksed_12000.
3-Oxooctanoyl-[acp] <=> (3R)-3-Hydroxyoctanoyl-[acyl-carrier protein]. (3R)-3-Hydroxyoctanoyl-[acyl-carrier protein] + NADP+ <=> 3-Oxooctanoyl-[acp] + NADPH + H+ (R04536, EC 1.1.1.100). Catalysed by 3-oxoacyl-[acyl-carrier protein] reductase: Ksed_05260, Ksed_13500, Ksed_21240.
Octanoyl-[acp] + Malonyl-[acyl-carrier protein] <=> 3-Oxodecanoyl-[acp]. Octanoyl-[acp] + Malonyl-[acyl-carrier protein] <=> 3-Oxodecanoyl-[acp] + CO2 + Acyl-carrier protein (R04960, EC 2.3.1.179). Catalysed by 3-oxoacyl-[acyl-carrier-protein] synthase II: Ksed_12000.
3-Oxodecanoyl-[acp] <=> (3R)-3-Hydroxydecanoyl-[acyl-carrier protein]. (3R)-3-Hydroxydecanoyl-[acyl-carrier protein] + NADP+ <=> 3-Oxodecanoyl-[acp] + NADPH (R04534, EC 1.1.1.100). Catalysed by 3-oxoacyl-[acyl-carrier protein] reductase: Ksed_05260, Ksed_13500, Ksed_21240.
Decanoyl-[acp] + Malonyl-[acyl-carrier protein] <=> 3-Oxododecanoyl-[acp]. Decanoyl-[acp] + Malonyl-[acyl-carrier protein] <=> 3-Oxododecanoyl-[acp] + CO2 + Acyl-carrier protein (R04963, EC 2.3.1.179). Catalysed by 3-oxoacyl-[acyl-carrier-protein] synthase II: Ksed_12000.
3-Oxododecanoyl-[acp] <=> (3R)-3-Hydroxydodecanoyl-[acyl-carrier protein]. (3R)-3-Hydroxydodecanoyl-[acyl-carrier protein] + NADP+ <=> 3-Oxododecanoyl-[acp] + NADPH + H+ (R04964, EC 1.1.1.100). Catalysed by 3-oxoacyl-[acyl-carrier protein] reductase: Ksed_05260, Ksed_13500, Ksed_21240.
Dodecanoyl-[acyl-carrier protein] + Malonyl-[acyl-carrier protein] <=> 3-Oxotetradecanoyl-[acp]. Dodecanoyl-[acyl-carrier protein] + Malonyl-[acyl-carrier protein] <=> 3-Oxotetradecanoyl-[acp] + CO2 + Acyl-carrier protein (R04726, EC 2.3.1.179). Catalysed by 3-oxoacyl-[acyl-carrier-protein] synthase II: Ksed_12000.
3-Oxotetradecanoyl-[acp] <=> (3R)-3-Hydroxytetradecanoyl-[acyl-carrier protein]. (3R)-3-Hydroxytetradecanoyl-[acyl-carrier protein] + NADP+ <=> 3-Oxotetradecanoyl-[acp] + NADPH + H+ (R04566, EC 1.1.1.100). Catalysed by 3-oxoacyl-[acyl-carrier protein] reductase: Ksed_05260, Ksed_13500, Ksed_21240.
Tetradecanoyl-[acp] + Malonyl-[acyl-carrier protein] <=> 3-Oxohexadecanoyl-[acp]. Tetradecanoyl-[acp] + Malonyl-[acyl-carrier protein] <=> 3-Oxohexadecanoyl-[acp] + CO2 + Acyl-carrier protein (R04968, EC 2.3.1.179). Catalysed by 3-oxoacyl-[acyl-carrier-protein] synthase II: Ksed_12000.
3-Oxohexadecanoyl-[acp] <=> (3R)-3-Hydroxypalmitoyl-[acyl-carrier protein]. (3R)-3-Hydroxypalmitoyl-[acyl-carrier protein] + NADP+ <=> 3-Oxohexadecanoyl-[acp] + NADPH + H+ (R04543, EC 1.1.1.100). Catalysed by 3-oxoacyl-[acyl-carrier protein] reductase: Ksed_05260, Ksed_13500, Ksed_21240.
Palmitoyl-CoA <=> trans-Hexadec-2-enoyl-CoA. Palmitoyl-CoA + FAD <=> trans-Hexadec-2-enoyl-CoA + FADH2 (R01279, EC 1.3.3.6). Catalysed by acyl-CoA oxidase: Ksed_21270.
trans-Hexadec-2-enoyl-CoA <=> (S)-3-Hydroxyhexadecanoyl-CoA. (S)-3-Hydroxyhexadecanoyl-CoA <=> trans-Hexadec-2-enoyl-CoA + H2O (R04738, EC 4.2.1.17). Catalysed by enoyl-CoA hydratase: Ksed_09590, Ksed_19110.
Tetradecanoyl-CoA <=> trans-Tetradec-2-enoyl-CoA. Tetradecanoyl-CoA + FAD <=> trans-Tetradec-2-enoyl-CoA + FADH2 (R03990, EC 1.3.3.6). Catalysed by acyl-CoA oxidase: Ksed_21270.
trans-Tetradec-2-enoyl-CoA <=> (S)-3-Hydroxytetradecanoyl-CoA. (S)-3-Hydroxytetradecanoyl-CoA <=> trans-Tetradec-2-enoyl-CoA + H2O (R04740, EC 4.2.1.17). Catalysed by enoyl-CoA hydratase: Ksed_09590, Ksed_19110.
Lauroyl-CoA <=> 2-trans-Dodecenoyl-CoA. Lauroyl-CoA + FAD <=> 2-trans-Dodecenoyl-CoA + FADH2 (R03857, EC 1.3.3.6). Catalysed by acyl-CoA oxidase: Ksed_21270.
2-trans-Dodecenoyl-CoA <=> (S)-3-Hydroxydodecanoyl-CoA. (S)-3-Hydroxydodecanoyl-CoA <=> 2-trans-Dodecenoyl-CoA + H2O (R04170, EC 4.2.1.17). Catalysed by enoyl-CoA hydratase: Ksed_09590, Ksed_19110.
Decanoyl-CoA <=> trans-Dec-2-enoyl-CoA. Decanoyl-CoA + FAD <=> trans-Dec-2-enoyl-CoA + FADH2 (R04754, EC 1.3.3.6). Catalysed by acyl-CoA oxidase: Ksed_21270.
trans-Dec-2-enoyl-CoA <=> (S)-Hydroxydecanoyl-CoA. (S)-Hydroxydecanoyl-CoA <=> trans-Dec-2-enoyl-CoA + H2O (R04744, EC 4.2.1.17). Catalysed by enoyl-CoA hydratase: Ksed_09590, Ksed_19110.
Octanoyl-CoA <=> trans-Oct-2-enoyl-CoA. Octanoyl-CoA + FAD <=> trans-Oct-2-enoyl-CoA + FADH2 (R03777, EC 1.3.3.6). Catalysed by acyl-CoA oxidase: Ksed_21270.
trans-Oct-2-enoyl-CoA <=> (S)-3-Hydroxyoctanoyl-CoA. (S)-3-Hydroxyoctanoyl-CoA <=> trans-Oct-2-enoyl-CoA + H2O (R04746, EC 4.2.1.17). Catalysed by enoyl-CoA hydratase: Ksed_09590, Ksed_19110.
Hexanoyl-CoA <=> trans-Hex-2-enoyl-CoA. Hexanoyl-CoA + FAD <=> trans-Hex-2-enoyl-CoA + FADH2 (R04751, EC 1.3.3.6). Catalysed by acyl-CoA oxidase: Ksed_21270.
trans-Hex-2-enoyl-CoA <=> (S)-Hydroxyhexanoyl-CoA. (S)-Hydroxyhexanoyl-CoA <=> trans-Hex-2-enoyl-CoA + H2O (R04749, EC 4.2.1.17). Catalysed by enoyl-CoA hydratase: Ksed_09590, Ksed_19110.
3-Oxohexanoyl-CoA <=> Butanoyl-CoA + Acetyl-CoA. Acetyl-CoA + Butanoyl-CoA <=> CoA + 3-Oxohexanoyl-CoA (R01177, EC 2.3.1.9). Catalysed by acetyl-CoA C-acetyltransferase: Ksed_07120, Ksed_09440, Ksed_21250.
Butanoyl-CoA <=> Crotonoyl-CoA. Butanoyl-CoA + FAD <=> FADH2 + Crotonoyl-CoA (R01175, EC 1.3.3.6). Catalysed by acyl-CoA oxidase: Ksed_21270.
Crotonoyl-CoA <=> (S)-3-Hydroxybutanoyl-CoA. (S)-3-Hydroxybutanoyl-CoA <=> Crotonoyl-CoA + H2O (R03026, EC 4.2.1.17). Catalysed by enoyl-CoA hydratase: Ksed_09590, Ksed_19110.
3-Hydroxypropionyl-CoA <=> Propenoyl-CoA. 3-Hydroxypropionyl-CoA <=> Propenoyl-CoA + H2O (R03045, EC 4.2.1.17). Catalysed by enoyl-CoA hydratase: Ksed_09590, Ksed_19110.
Long-chain trans-2-enoyl-[acyl-carrier protein] => Long-chain acyl-[acyl-carrier protein]. Long-chain acyl-[acyl-carrier protein] + NAD+ <=> Long-chain trans-2-enoyl-[acyl-carrier protein] + NADH + H+ (R13261, EC 1.3.1.118). Catalysed by meromycolic acid enoyl-[acyl-carrier protein] reductase: Ksed_13510.
Very-long-chain trans-2-enoyl-[acyl-carrier protein] => Very-long-chain acyl-[acyl-carrier protein]. Very-long-chain acyl-[acyl-carrier protein] + NAD+ <=> Very-long-chain trans-2-enoyl-[acyl-carrier protein] + NADH + H+ (R13265, EC 1.3.1.118). Catalysed by meromycolic acid enoyl-[acyl-carrier protein] reductase: Ksed_13510.
Ultra-long-chain mono-unsaturated trans-2-enoyl-[acyl-carrier protein] <=> Ultra-long-chain mono-unsaturated acyl-[acyl-carrier protein]. Ultra-long-chain mono-unsaturated acyl-[acyl-carrier protein] + NAD+ <=> Ultra-long-chain mono-unsaturated trans-2-enoyl-[acyl-carrier protein] + NADH + H+ (R13269, EC 1.3.1.118). Catalysed by meromycolic acid enoyl-[acyl-carrier protein] reductase: Ksed_13510.
Ultra-long-chain di-unsaturated trans-2-enoyl-[acyl-carrier protein] <=> Ultra-long-chain di-unsaturated acyl-[acyl-carrier protein]. Ultra-long-chain di-unsaturated acyl-[acyl-carrier protein] + NAD+ <=> Ultra-long-chain di-unsaturated trans-2-enoyl-[acyl-carrier protein] + NADH + H+ (R13273, EC 1.3.1.118). Catalysed by meromycolic acid enoyl-[acyl-carrier protein] reductase: Ksed_13510.
OPC8-CoA <=> trans-2-Enoyl-OPC8-CoA. OPC8-CoA + FAD <=> trans-2-Enoyl-OPC8-CoA + FADH2 (R07888, EC 1.3.3.6). Catalysed by acyl-CoA oxidase: Ksed_21270.
OPC6-CoA <=> trans-2-Enoyl-OPC6-CoA. OPC6-CoA + FAD <=> trans-2-Enoyl-OPC6-CoA + FADH2 (R07892, EC 1.3.3.6). Catalysed by acyl-CoA oxidase: Ksed_21270.
OPC4-CoA <=> trans-2-Enoyl-OPC4-CoA. OPC4-CoA + FAD <=> trans-2-Enoyl-OPC4-CoA + FADH2 (R07896, EC 1.3.3.6). Catalysed by acyl-CoA oxidase: Ksed_21270.
(2S)-Ethylmalonyl-CoA <=> (2R)-Ethylmalonyl-CoA (R09979, EC 5.1.99.1). Catalysed by methylmalonyl-CoA/ethylmalonyl-CoA epimerase: Ksed_09410.
2-Oxoglutarate <=> L-Glutamate. L-Glutamate + NADP+ + H2O <=> 2-Oxoglutarate + Ammonia + NADPH + H+ (R00248, EC 1.4.1.3, 1.4.1.4). Catalysed by glutamate dehydrogenase (NAD(P)+): Ksed_04360; glutamate dehydrogenase (NADP+): Ksed_14650.
L-Methionine <=> S-Adenosyl-L-methionine. Orthophosphate + Diphosphate + S-Adenosyl-L-methionine <=> ATP + L-Methionine + H2O (R00177, EC 2.5.1.6). Catalysed by S-adenosylmethionine synthetase: Ksed_12750.
5'-Methylthioadenosine <=> 5-Methylthio-D-ribose. 5'-Methylthioadenosine + H2O <=> Adenine + 5-Methylthio-D-ribose (R01401, EC 3.2.2.9). Catalysed by adenosylhomocysteine nucleosidase: Ksed_04820.
5'-Methylthioadenosine <=> S-Methyl-5-thio-D-ribose 1-phosphate. 5'-Methylthioadenosine + Orthophosphate <=> Adenine + S-Methyl-5-thio-D-ribose 1-phosphate (R01402, EC 2.4.2.28). Catalysed by purine-nucleoside/S-methyl-5'-thioadenosine phosphorylase / adenosine deaminase: Ksed_16530.
Uroporphyrinogen III <=> Precorrin 2. 2 S-Adenosyl-L-methionine + Uroporphyrinogen III <=> 2 S-Adenosyl-L-homocysteine + Precorrin 2 (R03194, EC 2.1.1.107). Catalysed by uroporphyrinogen III methyltransferase / synthase: Ksed_24390.
Geranylgeranyl diphosphate <=> Prephytoene diphosphate. 2 Geranylgeranyl diphosphate <=> Diphosphate + Prephytoene diphosphate (R02065, EC 2.5.1.32). Catalysed by 15-cis-phytoene synthase: Ksed_13840.
Prephytoene diphosphate <=> 15-cis-Phytoene. Prephytoene diphosphate <=> Diphosphate + 15-cis-Phytoene (R04218, EC 2.5.1.32). Catalysed by 15-cis-phytoene synthase: Ksed_13840.
Chorismate <=> 2-Amino-2-deoxyisochorismate. 2-Amino-2-deoxyisochorismate + L-Glutamate <=> Chorismate + L-Glutamine (R08956, EC 2.6.1.86). Catalysed by 2-amino-4-deoxychorismate synthase: Ksed_06140.
Dolichyl phosphate D-mannose + [Protein]-L-serine <=> (Man)1 (Ser/Thr)1. Dolichyl phosphate D-mannose + [Protein]-L-serine <=> Dolichyl phosphate + G13027 (R07620, EC 2.4.1.109). Catalysed by dolichyl-phosphate-mannose-protein mannosyltransferase: Ksed_23350.
5-Oxopentanoate <=> Glutarate. 5-Oxopentanoate + NAD+ + H2O <=> Glutarate + NADH + H+ (R02401, EC 1.2.1.20). Catalysed by succinate-semialdehyde dehydrogenase / glutarate-semialdehyde dehydrogenase: Ksed_09770, Ksed_11010, Ksed_11280.
L-2-Aminoadipate 6-semialdehyde <=> L-2-Aminoadipate (R13037). Catalysed by L-aminoadipate-semialdehyde dehydrogenase: Ksed_04370.
L-2-Aminoadipate <=> 2-Oxoadipate. L-2-Aminoadipate + 2-Oxoglutarate <=> 2-Oxoadipate + L-Glutamate (R01939, EC 2.6.1.39). Catalysed by 2-aminoadipate transaminase: Ksed_02620.
D-Glycerate <=> 2-Phospho-D-glycerate. D-Glycerate + ATP <=> 2-Phospho-D-glycerate + ADP (R08572, EC 2.7.1.165). Catalysed by glycerate 2-kinase: Ksed_14280.
Glycolate + Oxygen <=> Glyoxylate + Hydrogen peroxide (R00475, EC 1.1.3.15). Catalysed by glycolate dehydrogenase FAD-linked subunit: Ksed_22220.
Glyoxylate + L-Glutamate <=> 2-Oxoglutarate + Glycine. Glycine + 2-Oxoglutarate <=> Glyoxylate + L-Glutamate (R00372, EC 2.6.1.-). Catalysed by 2-aminoadipate transaminase: Ksed_02620.
Glyoxylate <=> Glycine. L-Alanine + Glyoxylate <=> Pyruvate + Glycine (R00369, EC 2.6.1.-). Catalysed by 2-aminoadipate transaminase: Ksed_02620.
Malonyl-[acp] methyl ester <=> 3-Ketoglutaryl-[acp] methyl ester. Malonyl-[acp] methyl ester + Malonyl-[acyl-carrier protein] <=> 3-Ketoglutaryl-[acp] methyl ester + CO2 + Acyl-carrier protein (R10115, EC 2.3.1.179). Catalysed by 3-oxoacyl-[acyl-carrier-protein] synthase II: Ksed_12000.
3-Ketoglutaryl-[acp] methyl ester <=> 3-Hydroxyglutaryl-[acp] methyl ester. 3-Ketoglutaryl-[acp] methyl ester + NADPH + H+ <=> 3-Hydroxyglutaryl-[acp] methyl ester + NADP+ (R10116, EC 1.1.1.100). Catalysed by 3-oxoacyl-[acyl-carrier protein] reductase: Ksed_05260, Ksed_13500, Ksed_21240.
Glutaryl-[acp] methyl ester <=> 3-Ketopimeloyl-[acp] methyl ester. Glutaryl-[acp] methyl ester + Malonyl-[acyl-carrier protein] <=> 3-Ketopimeloyl-[acp] methyl ester + CO2 + Acyl-carrier protein (R10119, EC 2.3.1.179). Catalysed by 3-oxoacyl-[acyl-carrier-protein] synthase II: Ksed_12000.
3-Ketopimeloyl-[acp] methyl ester <=> 3-Hydroxypimeloyl-[acp] methyl ester. 3-Ketopimeloyl-[acp] methyl ester + NADPH + H+ <=> 3-Hydroxypimeloyl-[acp] methyl ester + NADP+ (R10120, EC 1.1.1.100). Catalysed by 3-oxoacyl-[acyl-carrier protein] reductase: Ksed_05260, Ksed_13500, Ksed_21240.
2-Methoxy-6-all-trans-polyprenyl-1,4-benzoquinol <=> 5-Methoxy-2-methyl-3-(all-trans-polyprenyl)benzene-1,4-diol. S-Adenosyl-L-methionine + 2-Methoxy-6-all-trans-polyprenyl-1,4-benzoquinol <=> S-Adenosyl-L-homocysteine + 5-Methoxy-2-methyl-3-(all-trans-polyprenyl)benzene-1,4-diol (R09737, EC 2.1.1.201). Catalysed by demethylmenaquinone methyltransferase / 2-methoxy-6-polyprenyl-1,4-benzoquinol methylase: Ksed_21420.
UDP-glucose <=> UDP-glucuronate. UDP-glucose + H2O + 2 NAD+ <=> UDP-glucuronate + 2 NADH + 2 H+ (R00286, EC 1.1.1.22). Catalysed by UDPglucose 6-dehydrogenase: Ksed_26860.
N-Succinyl-2-L-amino-6-oxoheptanedioate <=> N-Succinyl-LL-2,6-diaminoheptanedioate. N-Succinyl-LL-2,6-diaminoheptanedioate + 2-Oxoglutarate <=> N-Succinyl-2-L-amino-6-oxoheptanedioate + L-Glutamate (R04475, EC 2.6.1.17). Catalysed by N-succinyldiaminopimelate aminotransferase: Ksed_09980.
Cob(II)yrinate a,c diamide <=> Adenosyl cobyrinate a,c diamide. 2 ATP + 2 Cob(II)yrinate a,c diamide + [Reduced NADPH---hemoprotein reductase] <=> 2 Triphosphate + 2 Adenosyl cobyrinate a,c diamide + [Oxidized NADPH---hemoprotein reductase] (R12184, EC 2.5.1.17). Catalysed by cob(I)alamin adenosyltransferase: Ksed_18150.
trans-Cinnamate <=> cis-3-(3-Carboxyethenyl)-3,5-cyclohexadiene-1,2-diol. trans-Cinnamate + Oxygen + NADH + H+ <=> cis-3-(3-Carboxyethenyl)-3,5-cyclohexadiene-1,2-diol + NAD+ (R06783, EC 1.14.12.19). Catalysed by 3-phenylpropionate/trans-cinnamate dioxygenase ferredoxin component: Ksed_13360.
Phenylacetyl-CoA <=> 2-(1,2-Epoxy-1,2-dihydrophenyl)acetyl-CoA. Phenylacetyl-CoA + Oxygen + NADPH + H+ <=> 2-(1,2-Epoxy-1,2-dihydrophenyl)acetyl-CoA + H2O + NADP+ (R09838, EC 1.14.13.149). Catalysed by ring-1,2-phenylacetyl-CoA epoxidase subunit PaaA: Ksed_09290; ring-1,2-phenylacetyl-CoA epoxidase subunit PaaC: Ksed_09310.
2-(1,2-Epoxy-1,2-dihydrophenyl)acetyl-CoA <=> 2-Oxepin-2(3H)-ylideneacetyl-CoA (R09837, EC 5.3.3.18). Catalysed by 2-(1,2-epoxy-1,2-dihydrophenyl)acetyl-CoA isomerase: Ksed_19430.
3-Oxo-5,6-dehydrosuberyl-CoA <=> 5-Carboxy-2-pentenoyl-CoA. 3-Oxo-5,6-dehydrosuberyl-CoA + CoA <=> 5-Carboxy-2-pentenoyl-CoA + Acetyl-CoA (R09839, EC 2.3.1.223). Catalysed by 2-(1,2-epoxy-1,2-dihydrophenyl)acetyl-CoA isomerase: Ksed_19430.
5-Carboxy-2-pentenoyl-CoA <=> (3S)-3-Hydroxyadipyl-CoA. 5-Carboxy-2-pentenoyl-CoA + H2O <=> (3S)-3-Hydroxyadipyl-CoA (R06942, EC 4.2.1.17). Catalysed by enoyl-CoA hydratase: Ksed_09590, Ksed_19110.
(3S)-3-Hydroxyadipyl-CoA <=> 3-Oxoadipyl-CoA. (3S)-3-Hydroxyadipyl-CoA + NAD+ <=> 3-Oxoadipyl-CoA + NADH + H+ (R06941, EC 1.1.1.157). Catalysed by 3-hydroxybutyryl-CoA dehydrogenase: Ksed_01910, Ksed_18130.
(Z)-But-2-ene-1,2,3-tricarboxylate <=> (2S,3R)-3-Hydroxybutane-1,2,3-tricarboxylate. (2S,3R)-3-Hydroxybutane-1,2,3-tricarboxylate <=> (Z)-But-2-ene-1,2,3-tricarboxylate + H2O (R04425, EC 4.2.1.99). Catalysed by aconitate hydratase A / 2-methylisocitrate dehydratase: Ksed_15750.
Oxaloacetate <=> L-Aspartate. L-Aspartate + 2-Oxoglutarate <=> Oxaloacetate + L-Glutamate (R00355, EC 2.6.1.1). Catalysed by aspartate aminotransferase: Ksed_21060.
Pyruvate <=> L-Alanine. L-Alanine + 2-Oxoglutarate <=> Pyruvate + L-Glutamate (R00258, EC 2.6.1.2). Catalysed by alanine-synthesizing transaminase: Ksed_05990.
(6Z,9Z,12Z,15Z,18Z,21Z)-Tetracosahexaenoyl-CoA => (2E,6Z,9Z,12Z,15Z,18Z,21Z)-Tetracosaheptaenoyl-CoA. (6Z,9Z,12Z,15Z,18Z,21Z)-Tetracosahexaenoyl-CoA + Oxygen <=> (2E,6Z,9Z,12Z,15Z,18Z,21Z)-Tetracosaheptaenoyl-CoA + Hydrogen peroxide (R07934, EC 1.3.3.6). Catalysed by acyl-CoA oxidase: Ksed_21270.
(6Z,9Z,12Z,15Z,18Z)-Tetracosapentaenoyl-CoA => (2E,6Z,9Z,12Z,15Z,18Z)-Tetracosahexaenoyl-CoA. (6Z,9Z,12Z,15Z,18Z)-Tetracosapentaenoyl-CoA + Oxygen <=> (2E,6Z,9Z,12Z,15Z,18Z)-Tetracosahexaenoyl-CoA + Hydrogen peroxide (R07950, EC 1.3.3.6). Catalysed by acyl-CoA oxidase: Ksed_21270.
N-Acetyl-L-citrulline <=> L-Citrulline. N-Acetyl-L-citrulline + H2O <=> Acetate + L-Citrulline (R09107, EC 3.5.1.16). Catalysed by acetylornithine deacetylase: Ksed_12180.
Indoleglycerol phosphate <=> Indole. Indoleglycerol phosphate <=> Indole + D-Glyceraldehyde 3-phosphate (R02340, EC 4.2.1.20). Catalysed by tryptophan synthase alpha chain: Ksed_12900; tryptophan synthase beta chain: Ksed_12890.
Acetate <=> Acetyl-CoA. ATP + Acetate + CoA <=> AMP + Diphosphate + Acetyl-CoA (R00235, EC 6.2.1.1). Catalysed by acetyl-CoA synthetase: Ksed_01080, Ksed_15890.
D-Glucose 1-phosphate <=> UDP-glucose. UTP + D-Glucose 1-phosphate <=> Diphosphate + UDP-glucose (R00289, EC 2.7.7.9). Catalysed by UTP--glucose-1-phosphate uridylyltransferase: Ksed_23880.
Pyridoxine phosphate <=> Pyridoxal phosphate. Pyridoxine phosphate + Oxygen <=> Hydrogen peroxide + Pyridoxal phosphate (R00278, EC 1.4.3.5). Catalysed by pyridoxamine 5'-phosphate oxidase: Ksed_05820, Ksed_24050.
Thiamin monophosphate <=> Thiamine. Thiamin monophosphate + H2O <=> Thiamine + Orthophosphate (R02135, EC 3.1.3.100). Catalysed by ribosome biogenesis GTPase / thiamine phosphate phosphatase: Ksed_18990.
2-trans,6-trans-Farnesal <=> Farnesoic acid. 2-trans,6-trans-Farnesal + NAD+ + H2O <=> Farnesoic acid + NADH + H+ (R08146, EC 1.2.1.3). Catalysed by aldehyde dehydrogenase (NAD+): Ksed_14840.
Dethiobiotin <=> Biotin. Dethiobiotin + Sulfur donor + 2 S-Adenosyl-L-methionine + 2 e- + 2 H+ <=> Biotin + 2 L-Methionine + 2 5'-Deoxyadenosine (R01078, EC 2.8.1.6). Catalysed by biotin synthase: Ksed_26490.
S-Adenosyl-L-homocysteine <=> S-Ribosyl-L-homocysteine. S-Adenosyl-L-homocysteine + H2O <=> S-Ribosyl-L-homocysteine + Adenine (R00194, EC 3.2.2.9). Catalysed by adenosylhomocysteine nucleosidase: Ksed_04820.
Ammonia <=> L-Glutamine. ATP + L-Glutamate + Ammonia <=> ADP + Orthophosphate + L-Glutamine (R00253, EC 6.3.1.2). Catalysed by glutamine synthetase: Ksed_12210, Ksed_16410.
Very-long-chain acyl-CoA <=> Very-long-chain alpha-carboxyacyl-CoA. ATP + Very-long-chain acyl-CoA + HCO3- <=> ADP + Orthophosphate + Very-long-chain alpha-carboxyacyl-CoA (R13256, EC 6.4.1.-). Catalysed by acetyl-CoA/propionyl-CoA/long-chain acyl-CoA carboxylase, biotin carboxylase, biotin carboxyl carrier protein: Ksed_08190; propionyl-CoA/long-chain acyl-CoA carboxylase carboxyl transferase subunit: Ksed_08340; acyl-CoA carboxylase epsilon subunit: Ksed_08330.
(2R)-3-Sulfolactate <=> 3-Sulfopyruvate. (2R)-3-Sulfolactate + NAD+ <=> 3-Sulfopyruvate + NADH + H+ (R07136, EC 1.1.1.37). Catalysed by malate dehydrogenase: Ksed_07840.
N-Acetylornithine <=> L-Ornithine. N-Acetylornithine + H2O <=> Acetate + L-Ornithine (R00669, EC 3.5.1.16). Catalysed by acetylornithine deacetylase: Ksed_12180.
Propanoyl-CoA <=> Propenoyl-CoA. Propanoyl-CoA + Oxygen <=> Propenoyl-CoA + Hydrogen peroxide (R12356, EC 1.3.3.6). Catalysed by acyl-CoA oxidase: Ksed_21270.
L-Serine <=> Pyruvate. L-Serine <=> Pyruvate + Ammonia (R00220, EC 4.3.1.17). Catalysed by L-serine dehydratase: Ksed_16840.
3-Aminopropanal <=> beta-Alanine. 3-Aminopropanal + NAD+ + H2O <=> beta-Alanine + NADH + H+ (R00904, EC 1.2.1.3). Catalysed by aldehyde dehydrogenase (NAD+): Ksed_14840.
